One subsystem of blankName (QuantitativeBiology/ai-hackathon-humangem), a genome-scale metabolic model of Homo sapiens: 7 reactions and 13 genes.

- FAD + H2O => AMP + FMN + 2 H+ in the cytosol. FAD nucleotidohydrolase (EC 3.6.1.9, 3.6.1.18), encoded by ENPP3 or ENPP1. PMID 11579996, 11946484, 1315502, 5636362, 8881717, 9211338.
- FMN + H2O => Pi + riboflavin in the cytosol. riboflavin-5-phosphate phosphohydrolase (EC 3.1.3.2), encoded by ACP3 or ACP5 or ACP4 or PXYLP1 or ACP6 or ACP7. PMID 12623014, 14630025.
- ATP + riboflavin => ADP + FMN + H+ in the cytosol. ATP:riboflavin 5'-phosphotransferase (EC 2.7.1.26), encoded by RFK. PMID 12623014, 14630025.
- ATP + FMN + H+ => FAD + PPi in the cytosol. ATP:FMN adenylyltransferase (EC 2.7.7.2), encoded by FLAD1 or LENEP. PMID 16643857, 2157358, 6298797.
- FAD + H+ + NADH => FADH2 + NAD+ in the cytosol. FADH2:NAD+ oxidoreductase (EC 1.5.1.38), no gene assigned. PMID 10620517.
- FAD + H+ + NADPH => FADH2 + NADP+ in the cytosol. FADH2:NADP+ oxidoreductase (EC 1.5.1.30), encoded by BLVRB. PMID 10620517.
- FAD + H2O => AMP + FMN + 2 H+ in the peroxisome. MAR20117, encoded by NUDT12. PMID 22185573.

Subsystem: Riboflavin metabolism